Thiamine metabolism in Bacteroides eggerthii DSM 20697
Subsystem of AGORA 1.03 Bacteroides eggerthii DSM 20697, a genome-scale metabolic model of Bacteroides eggerthii DSM 20697. It holds 8 reactions and 10 genes.

1. 4-amino-5-hydroxymethyl-2-methylpyrimidine synthetase
   5-amino-1-(5-phospho-D-ribosyl)imidazole + Water => 4-Amino-5-hydroxymethyl-2-methylpyrimidine + glycolaldehyde + 0.5 O2 + hydrogenphosphate  (cytosol)
   Genes: 483216.6.peg.2214

2. hydroxymethylpyrimidine kinase (ATP), EC 2.7.1.49
   4-Amino-5-hydroxymethyl-2-methylpyrimidine + ATP => 4-Amino-2-methyl-5-phosphomethylpyrimidine + ADP + proton  (cytosol)
   Genes: 483216.6.peg.2210

3. phosphomethylpyrimidine kinase, EC 2.7.4.7
   4-Amino-2-methyl-5-phosphomethylpyrimidine + ATP => 2-Methyl-4-amino-5-hydroxymethylpyrimidine diphosphate + ADP  (cytosol)
   Genes: 483216.6.peg.2210

4. thiamine-phosphate diphosphorylase, EC 2.5.1.3
   2-Methyl-4-amino-5-hydroxymethylpyrimidine diphosphate + 4-Methyl-5-(2-phosphoethyl)-thiazole + proton => Diphosphate + Thiamin monophosphate  (cytosol)
   Genes: 483216.6.peg.2211 or 483216.6.peg.2216

5. thiamine-phosphate kinase, EC 2.7.4.16
   ATP + Thiamin monophosphate => ADP + Thiamine diphosphate  (cytosol)
   Genes: 483216.6.peg.477

6. 4-amino-2-methyl-5-phosphomethylpyrimidine synthetase
   5-amino-1-(5-phospho-D-ribosyl)imidazole + Water + Nicotinamide adenine dinucleotide => 4-Amino-2-methyl-5-phosphomethylpyrimidine + 2 Formate + 3 proton + Nicotinamide adenine dinucleotide - reduced  (cytosol)
   Genes: 483216.6.peg.2214

7. thiazole phosphate synthesis
   ATP + L-cysteine + 1-deoxy-D-xylulose 5-phosphate + L-tyrosine => 4-Hydroxy-benzyl alcohol + 4-Methyl-5-(2-phosphoethyl)-thiazole + L-alanine + AMP + carbon dioxide + Water + proton + Diphosphate  (cytosol)
   Genes: 483216.6.peg.2212 and 483216.6.peg.2213 and 483216.6.peg.2215 and 483216.6.peg.2217

8. Thiamin Pyrophosphokinase (Ec 2.7.6.2)
   ATP + Thiamin => AMP + proton + Thiamine diphosphate  (cytosol)
   Genes: 483216.6.peg.642

Genes: 483216.6.peg.2214, 483216.6.peg.2210, 483216.6.peg.2212, 483216.6.peg.2213, 483216.6.peg.2215, 483216.6.peg.2217, 483216.6.peg.642, 483216.6.peg.477, 483216.6.peg.2211, 483216.6.peg.2216